Phenylalanine metabolism in Ruminococcus callidus ATCC 2776001
Subsystem of AGORA 1.03 Ruminococcus callidus ATCC 2776001, a genome-scale metabolic model of Ruminococcus callidus ATCC 2776001. It holds 10 reactions and 11 genes.

reaction | equation | compartment | EC | gene rule | PMID
DDPA: 3-deoxy-D-arabino-heptulosonate 7-phosphate synthetase | D-Erythrose 4-phosphate + Water + Phosphoenolpyruvate => 2-Dehydro-3-deoxy-D-arabino-heptonate 7-phosphate + hydrogenphosphate | cytosol | 2.5.1.54 | g.215865.CDS.2548 and unknown genes | -
DHQS: 3-dehydroquinate synthase | 2-Dehydro-3-deoxy-D-arabino-heptonate 7-phosphate => 3-Dehydroquinate + hydrogenphosphate | cytosol | 4.2.3.4 | g.215865.CDS.1581 | -
DHQTi: 3-dehydroquinate dehydratase, irreversible | 3-Dehydroquinate => 3-Dehydroshikimate + Water | cytosol | 4.2.1.10 | g.215865.CDS.1269 | -
SHK3Dr: shikimate dehydrogenase | 3-Dehydroshikimate + proton + Nicotinamide adenine dinucleotide phosphate - reduced <=> Nicotinamide adenine dinucleotide phosphate + Shikimate | cytosol | 1.1.1.25, 1.1.1.282 | g.215865.CDS.1415 | -
SHKK: shikimate kinase | ATP + Shikimate => ADP + proton + Shikimate 5-phosphate | cytosol | 2.7.1.71 | g.215865.CDS.1378 or g.215865.CDS.1514 | -
PSCVT: 3-phosphoshikimate 1-carboxyvinyltransferase | Phosphoenolpyruvate + Shikimate 5-phosphate <=> 5-O-(1-Carboxyvinyl)-3-phosphoshikimate + hydrogenphosphate | cytosol | 2.5.1.19 | g.215865.CDS.1740 | -
CHORS: chorismate synthase | 5-O-(1-Carboxyvinyl)-3-phosphoshikimate => chorismate + hydrogenphosphate | cytosol | 4.2.3.5 | g.215865.CDS.1798 | -
HOPNTAL: 4-hydroxy-2-oxopentanoate aldolase | 4-Hydroxy-2-oxopentanoate => acetaldehyde + pyruvate | cytosol | 4.1.2, 4.1.2.n4, 4.1.3.39 | g.215865.CDS.2737 or g.215865.CDS.2737 | -
PHETA1: Phenylalanine Transaminase | 2-Oxoglutarate + L-phenylalanine <=> L-glutamate(1-) + keto-phenylpyruvate | cytosol | 2.6.1.1, 2.6.1.5, 2.6.1.57 | unknown gene and g.215865.CDS.2211 | -
PPNDH: prephenate dehydratase | proton + Prephenate => carbon dioxide + Water + keto-phenylpyruvate | cytosol | 4.2.1.51, 4.2.1.91 | g.215865.CDS.52 | -